One subsystem of Gut microbiome atlas model msp_1156, a genome-scale metabolic model of Solobacterium moorei (metagenomic species pangenome msp_1156): 44 reactions.
The model file names no subsystems; reactions are grouped by the subsystem or pathway that their identifiers have in BiGG, VMH, KEGG or MetaCyc, so a group may be only a fragment of its pathway.

1. Cytidine-5'-monophosphate phosphoribo(deoxyribo)hydrolase, EC 3.2.2.10
   H2O + CMP <=> ribose-5-phosphate + Cytosine  (cytosol)

2. Uracil hydro-lyase (adding D-ribose 5-phosphate), EC 4.2.1.70
   Uracil + ribose-5-phosphate => H2O + Pseudouridine 5'-phosphate  (cytosol)

3. Cytidine-5'-monophosphate phosphohydrolase, EC 3.1.3.5, 3.1.3.5
   H2O + CMP => Phosphate + H+ + Cytidine  (cytosol)

4. ATP:cytidine 5'-phosphotransferase, EC 2.7.1.48
   ATP + Cytidine => ADP + CMP  (cytosol)

5. UTP:cytidine 5'-phosphotransferase, EC 2.7.1.48
   UTP + Cytidine => UDP + CMP  (cytosol)

6. GTP:cytidine 5'-phosphotransferase, EC 2.7.1.48
   GTP + Cytidine => GDP + CMP  (cytosol)

7. ITP:cytidine 5'-phosphotransferase, EC 2.7.1.48
   ITP + Cytidine => CMP + IDP  (cytosol)

8. Cytidine aminohydrolase, EC 3.5.4.5
   H2O + H+ + Cytidine => NH3 + Uridine  (cytosol)

9. ATP:uridine 5'-phosphotransferase, EC 2.7.1.48
   ATP + Uridine => ADP + UMP  (cytosol)

10. ATP:nucleoside-phosphate phosphotransferase, EC 2.7.4.4, 2.7.4.14, 2.7.4.22, 2.7.4.-
   ATP + UMP <=> ADP + UDP  (cytosol)

11. Uridine 5'-monophosphate phosphohydrolase, EC 3.1.3.5, 3.1.3.5
   H2O + UMP => Phosphate + H+ + Uridine  (cytosol)

12. UTP:uridine 5'-phosphotransferase, EC 2.7.1.48
   UTP + Uridine => UDP + UMP  (cytosol)

13. Orotidine-5'-phosphate carboxy-lyase, EC 4.1.1.23
   H+ + Orotidylic acid <=> CO2 + UMP  (cytosol)

14. GTP:uridine 5'-phosphotransferase, EC 2.7.1.48
   GTP + Uridine => GDP + UMP  (cytosol)

15. ITP:uridine 5'-phosphotransferase, EC 2.7.1.48
   ITP + Uridine => IDP + UMP  (cytosol)

16. Uridine:orthophosphate ribosyltransferase, EC 2.4.2.2, 2.4.2.3
   Phosphate + H+ + Uridine <=> Uracil + Ribose 1-phosphate  (cytosol)

17. UMP:pyrophosphate phosphoribosyltransferase, EC 2.4.2.9
   Uracil + PRPP => PPi + UMP  (cytosol)

18. deoxyuridine:orthophosphate 2-deoxy-D-ribosyltransferase, EC 2.4.2.1, 2.4.2.4, 2.4.2.23, 2.4.2.2
   Phosphate + H+ + Deoxyuridine <=> Uracil + deoxyribose-1-phosphate  (cytosol)

19. dGTP:uridine 5'-phosphotransferase, EC 2.7.1.48
   dGTP + Uridine => UMP + dGDP  (cytosol)

20. dUTP:uridine 5'-phosphotransferase, EC 2.7.1.48
   Uridine + dUTP => UMP + dUDP  (cytosol)

21. ATP:dTMP phosphotransferase, EC 2.7.4.4, 2.7.4.9
   ATP + dUMP <=> ADP + dUDP  (cytosol)

22. dGTP:cytidine 5'-phosphotransferase, EC 2.7.1.48
   dGTP + Cytidine => CMP + dGDP  (cytosol)

23. dUTP:cytidine 5'-phosphotransferase, EC 2.7.1.48
   dUTP + Cytidine => CMP + dUDP  (cytosol)

24. ATP:CMP phosphotransferase, EC 2.7.4.14
   ATP + CMP <=> ADP + CDP  (cytosol)

25. Carbon-dioxide:L-glutamine amido-ligase (ADP-forming,, EC 6.3.5.5
   H2O + 2 ATP + L-Glutamine + H2CO3 => 2 ADP + Phosphate + L-Glutamate + H+ + Carbamoylphosphate  (cytosol)

26. Carbamoyl-phosphate:L-aspartate carbamoyltransferase, EC 2.1.3.2
   L-Aspartate + Carbamoylphosphate => Phosphate + 2 H+ + N-Carbamoyl-L-aspartate  (cytosol)

27. (S)-Dihydroorotate amidohydrolase, EC 3.5.2.3
   H2O + S-Dihydroorotate <=> H+ + N-Carbamoyl-L-aspartate  (cytosol)

28. P1,P4-Bis(5'-nucleosyl)-tetraphosphate nucleotidohydrolase, EC 3.6.1.17
   H2O + UppppU => UTP + UMP  (cytosol)

29. UTP:ammonia ligase(ADP-forming), EC 6.3.4.2
   H2O + ATP + L-Glutamine + UTP => ADP + Phosphate + L-Glutamate + CTP + 2 H+  (cytosol)

30. Ribonucleotide reductase: UTP, EC 1.17.4.2
   UTP + trdrd => H2O + dUTP + trdox  (cytosol)

31. dUTP nucleotidohydrolase, EC 3.6.1.19, 3.6.1.23
   H2O + dUTP => PPi + dUMP  (cytosol)

32. 5'-nucleotidase (dUMP), EC 3.1.3.5, 3.1.3.5
   H2O + dUMP => Phosphate + H+ + Deoxyuridine  (cytosol)

33. ATP:deoxyuridine 5'-phosphotransferase, EC 2.7.1.21
   ATP + Deoxyuridine => ADP + dUMP  (cytosol)

34. (S)-Dihydroorotate:(acceptor) oxidoreductase, EC 1.3.1.14, 1.3.99.11, 1.3.3.2
   NADH + H+ + Orotate => NAD + S-Dihydroorotate  (cytosol)

35. Orotidine-5'-phosphate:pyrophosphate phosphoribosyltransferase, EC 2.4.2.10
   PRPP + Orotate => PPi + Orotidylic acid  (cytosol)

36. ATP:dTMP phosphotransferase, EC 2.7.4.12, 2.7.4.9
   ATP + dTMP <=> ADP + dTDP  (cytosol)

37. Deoxycytidine aminohydrolase, EC 3.5.4.14, 3.5.4.5
   H2O + H+ + Deoxycytidine => NH3 + Deoxyuridine  (cytosol)

38. ATP:pseudouridine 5'-phosphotransferase, EC 2.7.1.83
   ATP + Pseudouridine => ADP + Pseudouridine 5'-phosphate  (cytosol)

39. 2',3'-Cyclic UMP 3'-nucleotidohydrolase, EC 3.1.4.16
   H2O + 2',3'-Cyclic UMP => 3'-UMP  (cytosol)

40. Uridine 3'-monophosphate phosphohydrolase, EC 3.1.3.6
   H2O + 3'-UMP => Phosphate + H+ + Uridine  (cytosol)

41. 2',3'-Cyclic CMP 3'-nucleotidohydrolase, EC 3.1.4.16
   H2O + 2',3'-Cyclic CMP => 3'-CMP  (cytosol)

42. Cytidine 3'-phosphate phosphohydrolase, EC 3.1.3.6
   H2O + 3'-CMP => Phosphate + H+ + Cytidine  (cytosol)

43. TRDR, EC 1.6.4.5, 1.8.1.9
   NADP + trdrd => NADPH + H+ + trdox  (cytosol)

44. 2'-Deoxyuridine 5'-diphosphate:oxidized-thioredoxin, EC 1.17.4.1
   UDP + trdrd => H2O + dUDP + trdox  (cytosol)

Subsystem: Pyrimidine metabolism